A KEGG organism pathway
Organism: Mesorhizobium sp. NBSH29
Projected from a reference pathway through KEGG orthologs, so not all of it need apply to this organism.
Only part of this genome's gene assignments is listed here.

[Reaction sequence 1]
(1) L-Proline => (S)-1-Pyrroline-5-carboxylate. L-Proline + Quinone <=> (S)-1-Pyrroline-5-carboxylate + Hydroquinone (R01253, EC 1.5.5.2). Catalysed by RHH-type transcriptional regulator, proline utilization regulon repressor / proline dehydrogenase / delta 1-pyrroline-5-carboxylate dehydrogenase: putA (GA830_15770).
(2) (S)-1-Pyrroline-5-carboxylate <=> L-Glutamate 5-semialdehyde. L-Glutamate 5-semialdehyde <=> (S)-1-Pyrroline-5-carboxylate + H2O (R03314). Non-enzymatic.
(3) L-Glutamate 5-semialdehyde => L-Glutamate. L-Glutamate 5-semialdehyde + NADP+ + H2O <=> L-Glutamate + NADPH + H+ (R13148, EC 1.2.1.88). Catalysed by RHH-type transcriptional regulator, proline utilization regulon repressor / proline dehydrogenase / delta 1-pyrroline-5-carboxylate dehydrogenase: putA.

[Further reactions]
L-Ornithine => Putrescine. L-Ornithine <=> Putrescine + CO2 (R00670, EC 4.1.1.17). Catalysed by ornithine decarboxylase: GA830_00645, GA830_16835.
L-Glutamate 5-semialdehyde => L-Glutamate. L-Glutamate 5-semialdehyde + NAD+ + H2O <=> L-Glutamate + NADH + H+ (R00245, EC 1.2.1.88). Catalysed by RHH-type transcriptional regulator, proline utilization regulon repressor / proline dehydrogenase / delta 1-pyrroline-5-carboxylate dehydrogenase: putA.
(S)-1-Pyrroline-5-carboxylate => L-Glutamate. (S)-1-Pyrroline-5-carboxylate + NAD+ + 2 H2O <=> L-Glutamate + NADH + H+ (R00707, EC 1.2.1.88). Catalysed by RHH-type transcriptional regulator, proline utilization regulon repressor / proline dehydrogenase / delta 1-pyrroline-5-carboxylate dehydrogenase: putA.
L-4-Hydroxyglutamate semialdehyde => L-erythro-4-Hydroxyglutamate. L-erythro-4-Hydroxyglutamate + NADH + H+ <=> L-4-Hydroxyglutamate semialdehyde + NAD+ + H2O (R05051, EC 1.2.1.88). Catalysed by RHH-type transcriptional regulator, proline utilization regulon repressor / proline dehydrogenase / delta 1-pyrroline-5-carboxylate dehydrogenase: putA.
L-1-Pyrroline-3-hydroxy-5-carboxylate => L-erythro-4-Hydroxyglutamate. L-1-Pyrroline-3-hydroxy-5-carboxylate + NAD+ + 2 H2O <=> L-erythro-4-Hydroxyglutamate + NADH + H+ (R04444, EC 1.2.1.88). Catalysed by RHH-type transcriptional regulator, proline utilization regulon repressor / proline dehydrogenase / delta 1-pyrroline-5-carboxylate dehydrogenase: putA.
L-1-Pyrroline-3-hydroxy-5-carboxylate => L-erythro-4-Hydroxyglutamate. L-1-Pyrroline-3-hydroxy-5-carboxylate + NADP+ + 2 H2O <=> L-erythro-4-Hydroxyglutamate + NADPH + H+ (R04445, EC 1.2.1.88). Catalysed by RHH-type transcriptional regulator, proline utilization regulon repressor / proline dehydrogenase / delta 1-pyrroline-5-carboxylate dehydrogenase: putA.

Name of this pathway: Arginine and proline metabolism - Mesorhizobium sp. NBSH29
KEGG pathway mesn00330
Class: Metabolism > Amino acid metabolism

[Modules complete in this genome]
Proline degradation, proline => glutamate (M00970)
